1496.3138.PATRIC.KEGGprot.bhi (csbl/cdifficile_diet_interactions): Glycerolipid metabolism
Organism: an organism or community that the file does not name
8 reactions and 14 genes.
The model file names no subsystems; reactions are grouped by the subsystem or pathway that their identifiers have in BiGG, VMH, KEGG or MetaCyc, so a group may be only a fragment of its pathway.
Identifiers like cdc:CD196_2070 are KEGG genes, often of other species, which seem to stand in for this genome's matching genes.

- D-Glyceraldehyde + H2O + NAD -> Glycerate + NADH + 2 H+ in the cytosol. D-Glyceraldehyde:Nad+ Oxidoreductase (EC 1.2.1.3), encoded by cdc:CD196_2070.
- Glyceride + H2O <-> Carboxylic acid + H+ + Glycerol in the cytosol. Monoacylglycerol Acylhydrolase (EC 3.1.1.23, 3.1.1.79), encoded by pob:LPB03_09055.
- Glycerol + ATP <-> Glycerol-3-phosphate + ADP + H+ in the cytosol. ATP:glycerol 3-phosphotransferase (EC 2.7.1.30), encoded by cdc:CD196_1250 or cdf:CD630_07410.
- Glycerol-3-phosphate + H2O -> Glycerol + Phosphate in the cytosol. Sn-Glycerol-3-Phosphate Phosphohydrolase (EC 3.1.3.21), encoded by vig:BKP57_15180.
- Triglyceride + CoA <-> Acyl-CoA + 1,2-Diacyl-sn-glycerol in the cytosol. Acyl-Coa:1,2-Diacyl-Sn-Glycerol O-Acyltransferase (EC 2.3.1.20), encoded by sals:SLNWT_5536.
- 1,2-Diacyl-sn-glycerol + UDP-glucose <-> Glcbeta1->3acyl2Gro + UDP in the cytosol. UDPglucose:1,2-diacylglycerol 3-D-glucosyltransferase (EC 2.4.1.157, 2.4.1.336), encoded by tur:AT726_09390 or mpz:Marpi_0366 or cdf:CD630_00190 or cdc:CD196_1208 or tnr:Thena_0183.
- UDP-glucose + Glcbeta1->3acyl2Gro <-> Diglucosyl-diacylglycerol + UDP in the cytosol. Diglucosyl diacylglycerol synthase (EC 2.4.1.-, 2.4.1.315), encoded by tur:AT726_09390 or cdf:CD630_00190 or cdc:CD196_1208.
- ATP + 1,2-Diacyl-sn-glycerol <-> 1,2-diacyl-sn-glycerol 3-phosphate + ADP + H+ in the cytosol. ATP:1,2-diacylglycerol 3-phosphotransferase (EC 2.7.1.107), encoded by pdc:CDIF630_02283 or apr:Apre_0330 or cdf:CD630_24390.

Genes: tur:AT726_09390, cdf:CD630_00190, cdc:CD196_1208, mpz:Marpi_0366, tnr:Thena_0183, cdc:CD196_2070, cdc:CD196_1250, cdf:CD630_07410, pob:LPB03_09055, sals:SLNWT_5536, pdc:CDIF630_02283, apr:Apre_0330, cdf:CD630_24390, vig:BKP57_15180